KBase model GCF_001953195.1: Alanine, aspartate and glutamate metabolism
Organism: Acinetobacter soli
17 reactions and 24 genes.
The model file names no subsystems; reactions are grouped by the subsystem or pathway that their identifiers have in BiGG, VMH, KEGG or MetaCyc, so a group may be only a fragment of its pathway.

1. (S)-1-pyrroline-5-carboxylate:NAD+ oxidoreductase, EC 1.5.1.12
   2 H2O + NAD + 1-Pyrroline-5-carboxylate ⇌ NADH + L-Glutamate + H+  (cytosol)
   Genes: BEN76_RS04445

2. L-glutamine:D-fructose-6-phosphate isomerase (deaminating), EC 2.6.1.16
   L-Glutamine + D-fructose-6-phosphate ⇌ L-Glutamate + D-Glucosamine phosphate  (cytosol)
   Genes: BEN76_RS12650

3. L-Glutamate:NAD+ oxidoreductase (deaminating), EC 1.4.1.2, 1.4.1.3, 1.4.1.4
   H2O + NAD + L-Glutamate ⇌ NADH + NH3 + 2-Oxoglutarate + H+  (cytosol)
   Genes: BEN76_RS16565 and BEN76_RS01165 and BEN76_RS09775

4. 4-Aminobutanoate:2-oxoglutarate aminotransferase, EC 2.6.1.19
   2-Oxoglutarate + GABA ⇌ L-Glutamate + 4-Oxobutanoate  (cytosol)
   Genes: BEN76_RS12100

5. L-Glutamate:ammonia ligase (ADP-forming), EC 6.3.1.2
   ATP + NH3 + L-Glutamate → ADP + Phosphate + L-Glutamine + H+  (cytosol)
   Genes: BEN76_RS02345 and BEN76_RS02145

6. L-Glutamine amidohydrolase, EC 3.5.1.2, 3.5.1.38, 6.3.5.4
   H2O + L-Glutamine → NH3 + L-Glutamate  (cytosol)
   Genes: BEN76_RS00620

7. L-Glutamate:NADP+ oxidoreductase (deaminating), EC 1.4.1.3, 1.4.1.4
   H2O + NADP + L-Glutamate ⇌ NADPH + NH3 + 2-Oxoglutarate + H+  (cytosol)
   Genes: BEN76_RS09775 and BEN76_RS01165 and BEN76_RS16565

8. L-Aspartate:2-oxoglutarate aminotransferase, EC 2.6.1.1
   2-Oxoglutarate + L-Aspartate ⇌ L-Glutamate + Oxaloacetate  (cytosol)
   Genes: BEN76_RS05555 and BEN76_RS06560 and BEN76_RS01660 and BEN76_RS07985 and BEN76_RS12925 and BEN76_RS12530

9. L-Glutamate:NADP+ oxidoreductase (transaminating), EC 1.4.1.13
   NADP + 2 L-Glutamate ⇌ NADPH + 2-Oxoglutarate + L-Glutamine + H+  (cytosol)
   Genes: BEN76_RS02160 and BEN76_RS11710 and BEN76_RS11715

10. Succinate-semialdehyde:NADP+ oxidoreductase, EC 1.2.1.16, 1.2.1.79
   H2O + NADP + 4-Oxobutanoate → NADPH + Succinate + 2 H+  (cytosol)
   Genes: BEN76_RS08785

11. Succinate-semialdehyde:NAD+ oxidoreductase, EC 1.2.1.16, 1.2.1.24
   H2O + NAD + 4-Oxobutanoate → NADH + Succinate + 2 H+  (cytosol)
   Genes: BEN76_RS08785

12. L-Aspartic acid:oxygen oxidoreductase (deaminating), EC 1.4.3.16, 1.4.3.2
   H2O + O2 + L-Aspartate → NH3 + H2O2 + Oxaloacetate  (cytosol)
   Genes: BEN76_RS01585

13. 2-(Nomega-L-arginino)succinate arginine-lyase (fumarate-forming), EC 4.3.2.1
   L-Argininosuccinate ⇌ L-Arginine + Fumarate  (cytosol)
   Genes: BEN76_RS14560

14. L-Aspartate ammonia-lyase, EC 3.5.1.38, 4.3.1.1
   L-Aspartate ⇌ NH3 + Fumarate  (cytosol)
   Genes: BEN76_RS04955

15. L-Citrulline:L-aspartate ligase (AMP-forming), EC 6.3.4.5
   ATP + L-Aspartate + Citrulline ⇌ PPi + AMP + 2 H+ + L-Argininosuccinate  (cytosol)
   Genes: BEN76_RS08025

16. L-Asparagine amidohydrolase, EC 3.5.1.1, 3.5.1.38
   H2O + L-Asparagine → NH3 + L-Aspartate  (cytosol)
   Genes: BEN76_RS06565

17. L-Aspartate:ammonia ligase (AMP-forming), EC 6.3.1.1, 6.3.5.4
   ATP + NH3 + L-Aspartate → PPi + AMP + 2 H+ + L-Asparagine  (cytosol)

Genes: BEN76_RS08785, BEN76_RS01585, BEN76_RS14560, BEN76_RS12650, BEN76_RS04445, BEN76_RS16565, BEN76_RS01165, BEN76_RS09775, BEN76_RS12100, BEN76_RS02345, BEN76_RS02145, BEN76_RS00620, BEN76_RS05555, BEN76_RS06560, BEN76_RS01660, BEN76_RS07985, BEN76_RS12925, BEN76_RS12530, BEN76_RS08025, BEN76_RS02160, BEN76_RS11710, BEN76_RS11715, BEN76_RS06565, BEN76_RS04955